Glycine, serine, alanine, and threonine metabolism in an organism or community that the file does not name
Subsystem of panAtopobium_vaginae (korem-lab/pymgpipe), a genome-scale metabolic model of an organism or community that the file does not name. It holds 3 reactions.

reaction | equation | compartment | EC | gene rule | PMID
PSP_L: Phosphoserine Phosphatase (L-Serine) | H2O + O-Phospho-L-serine → phosphate + L-serine | cytosol | 3.1.3.3 | - | -
GHMT2r: Glycine Hydroxymethyltransferase, Reversible | L-serine + 5,6,7,8-Tetrahydrofolate ⇌ Glycine + H2O + 5,10-Methylenetetrahydrofolate | cytosol | 2.1.2.1 | - | -
THRAr: Threonine Aldolase | L-threonine ⇌ Acetaldehyde + Glycine | cytosol | - | - | -